Achromobacter xylosoxidans GCA_900010105.1 (cristalzucsd/Achromobacter_xylosoxidans), a genome-scale metabolic model of Achromobacter xylosoxidans: subsystems with one or two reactions
The model file names no subsystems; reactions are grouped by the subsystem or pathway that their identifiers have in BiGG, VMH, KEGG or MetaCyc, so a group may be only a fragment of its pathway.

1. HCO3 equilibration reaction, EC 4.2.1.1
   H2O + CO2 ⇌ H+ + Bicarbonate  (cytoplasm)
   Genes: G_CUR81277__46__1 or G_CUR79135__46__1
Subsystem: Butanoate metabolism

1. Uricase, EC 1.7.3.3
   O2 + 2 H2O + Urate → Hydrogen peroxide + CO2 + Allantoin  (cytoplasm)
   Genes: G_CUR74763__46__1
Subsystem: Nucleotides and nucleic acids

1. Superoxide dismutase, EC 1.15.1.1
   2 H+ + 2 Superoxide anion → O2 + Hydrogen peroxide  (cytoplasm)
   Genes: G_CUR81516__46__1 or G_CUR81516__46__1 or G_CUR82035__46__1 or G_CUR79431__46__1
2. Catalase, EC 1.11.1.21, 1.11.1.6
   2 Hydrogen peroxide → O2 + 2 H2O  (cytoplasm)
   Genes: G_CUR82275__46__1 or G_CUR82705__46__1 or G_CUR82705__46__1 or G_CUR78405__46__1 or G_CUR78405__46__1
Subsystem: ROS Detoxification

1. Choline dehydrogenase, EC 1.1.1.1
   NAD+ + Choline → H+ + Betaine aldehyde + NADH  (cytoplasm)
   Genes: G_CUR80953__46__1 or G_CUR79980__46__1 or G_CUR78493__46__1
Subsystem: Other Amino Acid Metabolism

1. Trans-aconitate methyltransferase, EC 2.1.1.144
   S-Adenosyl-L-methionine + Trans-Aconitate → S-Adenosyl-L-homocysteine + E-3-carboxy-2-pentenedioate 6-methyl ester  (cytoplasm)
   Genes: G_CUR79690__46__1
2. Aconitate isomerase (spontaneous), EC 5.3.3.7
   Trans-Aconitate ⇌ Cis-Aconitate  (cytoplasm)
   Genes: none (spontaneous)
Subsystem: Alternate Carbon

1. ATP maintenance requirement, EC 3.6.1.5, 3.6.3.34, 3.6.3.20, 3.6.3.53, 3.6.3.8, 3.6.3.32, 3.6.4.12, 3.6.3.48, 3.6.3.40, 3.6.3.9, 3.6.3.23, 3.6.3.22, 3.6.3.54, 3.6.3.1, 3.6.1.8, 3.6.3.29, 3.6.3.17, 3.6.3.50, 3.6.3.39, 3.6.3.19, 3.6.3.4, 3.6.3.35, 3.6.3.16, 3.6.4.4, 3.6.3.37, 3.6.4.8, 3.6.3.31, 3.6.3.6, 3.6.4.5, 3.6.3.52, 3.6.3.2, 3.6.3.14, 3.6.3.51, 3.6.3.25, 3.6.3.38, 3.6.3.33, 3.6.3.43, 3.6.4.10, 3.6.4.13, 3.6.3.3, 3.6.3.10, 3.6.3.24, 3.6.3.44, 3.6.3.15, 3.6.3.5, 3.6.1.3, 3.6.1.15, 3.6.4.2, 3.6.4.3, 3.6.3.42, 3.6.3.11, 3.6.3.28, 3.6.3.30, 3.6.4.1, 3.6.4.11, 3.6.3.47, 3.6.4.6, 3.6.3.36, 3.6.3.21, 3.6.3.12, 3.6.3.18, 3.6.3.26, 3.6.3.27, 3.6.3.7, 3.6.4.9, 3.6.4.7, 3.6.3.46, 3.6.3.41, 3.6.3.49
   ATP + H2O → H+ + ADP + Phosphate  (cytoplasm)
2. Nucleoside-triphosphatase (ATP), EC 3.6.1.5, 3.6.3.34, 3.6.3.20, 3.6.3.53, 3.6.3.8, 3.6.3.32, 3.6.4.12, 3.6.3.48, 3.6.3.40, 3.6.3.9, 3.6.3.23, 3.6.3.22, 3.6.3.54, 3.6.3.1, 3.6.1.8, 3.6.3.29, 3.6.3.17, 3.6.3.50, 3.6.3.39, 3.6.3.19, 3.6.3.4, 3.6.3.35, 3.6.3.16, 3.6.4.4, 3.6.3.37, 3.6.4.8, 3.6.3.31, 3.6.3.6, 3.6.4.5, 3.6.3.52, 3.6.3.2, 3.6.3.14, 3.6.3.51, 3.6.3.25, 3.6.3.38, 3.6.3.33, 3.6.3.43, 3.6.4.10, 3.6.4.13, 3.6.3.3, 3.6.3.10, 3.6.3.24, 3.6.3.44, 3.6.3.15, 3.6.3.5, 3.6.1.3, 3.6.1.15, 3.6.4.2, 3.6.4.3, 3.6.3.42, 3.6.3.11, 3.6.3.28, 3.6.3.30, 3.6.4.1, 3.6.4.11, 3.6.3.47, 3.6.4.6, 3.6.3.36, 3.6.3.21, 3.6.3.12, 3.6.3.18, 3.6.3.26, 3.6.3.27, 3.6.3.7, 3.6.4.9, 3.6.4.7, 3.6.3.46, 3.6.3.41, 3.6.3.49
   ATP + H2O → H+ + ADP + Phosphate  (cytoplasm)
   Genes: G_CUR74509__46__1 or G_CUR75558__46__1
Subsystem: Biomass and maintenance functions

1. Hydrogen peroxide reductase (thioredoxin), EC 1.11.1.15, 1.11.1.16
   Hydrogen peroxide + Reduced thioredoxin → Oxidized thioredoxin + 2 H2O  (cytoplasm)
   Genes: (G_CUR75137__46__1 and G_CUR75134__46__1) or G_CUR74221__46__1 or G_CUR80736__46__1 or G_CUR80838__46__1 or G_CUR81992__46__1 or G_CUR80819__46__1
Subsystem: Cofactor and Prosthetic Group Metabolism

1. Flavodoxin reductase (NADPH)
   2 Flavodoxin semi oxidized + NADPH → 2 Flavodoxin reduced + H+ + NADP+  (cytoplasm)
   Genes: G_CUR75053__46__1
Subsystem: Iron uptake and metabolism

1. 3-oxoadipyl-CoA thiolase, EC 2.3.1.16, 2.3.1.174
   3-Oxoadipyl-CoA + CoA → Acetyl-CoA + Succinyl-CoA  (cytoplasm)
   Genes: G_CUR78098__46__1 or G_CUR80487__46__1 or G_CUR81526__46__1 or G_CUR82209__46__1 or G_CUR82216__46__1 or G_CUR82461__46__1 or G_CUR82465__46__1 or G_CUR82775__46__1 or G_CUR82032__46__1
Subsystem: Benzoate degradation

1. Hydroxymethylglutaryl-CoA lyase, EC 4.1.3.4
   Hydroxymethylglutaryl CoA → Acetyl-CoA + Acetoacetate  (cytoplasm)
   Genes: G_CUR79030__46__1
Subsystem: Terpenoid backbone biosynthesis

1. Cyanide sulfurtransferase, EC 2.8.1.1
   Hydrogen cyanide + Thiosulfate → Thiocyanate + H+ + Sulfite  (cytoplasm)
   Genes: G_CUR74388__46__1 or G_CUR81220__46__1
Subsystem: Sulfite metabolism

1. Glutathione peridoxase, EC 1.11.1.9
   2 Reduced glutathione + Hydrogen peroxide → 2 H2O + Oxidized glutathione  (cytoplasm)
   Genes: G_CUR80736__46__1
Subsystem: Glutathione metabolism

1. Selenophosphate synthase, EC 2.7.9.3
   ATP + H2O + Selenide → Phosphate + AMP + Selenophosphate  (cytoplasm)
   Genes: G_CUR77538__46__1
Subsystem: Selenoamino acid metabolism

1. Betaine-aldehyde dehydrogenase, EC 1.2.1.8
   NAD+ + H2O + Betaine aldehyde → 2 H+ + Glycine betaine + NADH  (cytoplasm)
   Genes: G_CUR80137__46__1
Subsystem: Glycine, serine and threonine metabolism

1. Betaine-aldehyde dehydrogenase, EC 1.2.1.8
   NADP+ + H2O + Betaine aldehyde → 2 H+ + Glycine betaine + NADPH  (cytoplasm)
   Genes: G_CUR80137__46__1
Subsystem: Alternate Carbon and Nitrogen source, Amines and Polyamines Metabolism

1. Acid phosphatase (FMN), EC 3.1.3.102, 3.1.3.2
   H2O + FMN → Phosphate + Riboflavin  (cytoplasm)
   Genes: G_CUR82495__46__1
Subsystem: Riboflavin metabolism